iLB1027_lipid (pwendering/respiration_modelling): Amino sugar metabolism
Organism: an organism or community that the file does not name
4 reactions and 4 genes.

1. Glutamine-fructose-6-phosphate transaminase, EC 2.6.1.16
   L-Glutamine + D-Fructose 6-phosphate => L-Glutamate + D-Glucosamine 6-phosphate  (cytoplasm)
   Genes: 306735
   Note: Based on homology. Protein may be targeted to the mitochondria.

2. N-acetylglucosamine-6-phosphate synthase, EC 2.3.1.4
   Acetyl-CoA + D-Glucosamine 6-phosphate => H+ + CoA + N-acetyl-D-glucosamine 6-phosphate  (cytoplasm)
   Genes: 311726
   Note: Based on homology.

3. Phosphoacetylglucosamine mutase, EC 5.4.2.3
   N-acetyl-D-glucosamine 6-phosphate <=> N-acetyl-D-glucosamine 1-phosphate  (cytoplasm)
   Genes: (301064 and 301064 and 301064 and 301064) or (301064 and 301064 and 301064 and 301064) or (301064 and 301064 and 301064 and 301064) or (301064 and 301064 and 301064 and 301064)
   Note: Based on homology. acgam1p_c is dead-end metabolite. Not clear how it is produced.

4. UDP-N-acetylglucosamine diphosphorylase, EC 2.7.7.23
   H+ + UTP + N-acetyl-D-glucosamine 6-phosphate => Diphosphate + UDP-N-acetyl-alpha-D-glucosamine  (cytoplasm)
   Genes: 302340
   Note: Based on homology.

Genes: 306735, 311726, 301064, 302340